Cardiolipin Biosynthesis CL(14:1(11Z)/14:1(9Z)/14:1(11Z)/22:1(9Z)) (PW009512)

Organism: Saccharomyces cerevisiae S288C
Source: YMDB

Reactions of these enzymes among the pathway's metabolites:
1. PA(14:1(11Z)/14:1(9Z)) + Hydrogen Ion + Cytidine triphosphate => Pyrophosphate + CDP-DG(14:1(11Z)/14:1(9Z)); enzyme: Phosphatidate cytidylyltransferase (CDS1), Phosphatidate cytidylyltransferase, mitochondrial (TAM41)
2. CDP-DG(14:1(11Z)/14:1(9Z)) + Glycerol 3-phosphate => PGP(16:0/16:0) + Hydrogen Ion + Cytidine monophosphate; enzyme: CDP-diacylglycerol--glycerol-3-phosphate 3-phosphatidyltransferase (PGS1)
3. PGP(16:0/16:0) + water => phosphate + PG(16:0/16:0); enzyme: Phosphatidylglycerophosphatase GEP4, mitochondrial (GEP4)
4. PG(16:0/16:0) + CDP-DG(14:1(11Z)/22:1(9Z)) => Cytidine monophosphate + Hydrogen Ion + CL(14:1(11Z)/14:1(9Z)/14:1(11Z)/22:1(9Z)); enzyme: Cardiolipin synthase (CRD1)
5. CL(14:1(11Z)/14:1(9Z)/14:1(11Z)/22:1(9Z)) => 1-MLCL(0:0/16:0/16:0/16:0); enzyme: Cld1p (N1P9W4)
6. 2-MLCL(16:0/16:0/16:0/0:0) => CL(14:1(11Z)/14:1(9Z)/14:1(11Z)/22:1(9Z)); enzyme: Taz1p (N1NWI7)

Proteins:
Probable 1-acyl-sn-glycerol-3-phosphate acyltransferase (SLC1, YDL052C, P33333); Glycerol-3-phosphate O-acyltransferase 1 (GPT1, YBL011W, P32784); Glycerol-3-phosphate O-acyltransferase 2 (GPT2, YKR067W, P36148); Lysophospholipid acyltransferase (ALE1, YOR175C, Q08548); CDP-diacylglycerol--glycerol-3-phosphate 3-phosphatidyltransferase (PGS1, YCL004W, P25578); Phosphatidate cytidylyltransferase (CDS1, YBR029C, P38221); Cardiolipin synthase (CRD1, YDL142C, Q07560); Lipase 5 (TGL5, YOR081C, Q12043); Lipase 4 (TGL4, YKR089C, P36165); Phosphatidylglycerophosphatase GEP4, mitochondrial (GEP4, YHR100C, P38812); Taz1p (N1NWI7); Cld1p (N1P9W4); Mitochondrial distribution and morphology protein 35 (MDM35, YKL053C-A, O60200); Mitochondrial distribution and morphology protein 10 (MDM10, YAL010C, P18409); Maintenance of mitochondrial morphology protein 1 (MMM1, YLL006W, P41800); Mitochondrial distribution and morphology protein 34 (MDM34, YGL219C, P53083); Phosphatidate cytidylyltransferase, mitochondrial (TAM41, YGR046W, P53230); Protein UPS1, mitochondrial (UPS1, YLR193C, Q05776); Lysophosphatidic acid:oleoyl-CoA acyltransferase 1 (LOA1, YPR139C, Q06508); Mitochondrial distribution and morphology protein 12 (MDM12, YOL009C, Q92328)

Metabolites:
Coenzyme A; Glycerol 3-phosphate; Pyrophosphate; LPA(16:0/0:0); Cytidine triphosphate; Palmityl-CoA; Dihydroxyacetone phosphate; Cytidine monophosphate; NADPH; NADP; hexadec-2-enoyl-CoA; palmitoyl-CoA; hydron; water; phosphate; PA(16:0/16:1(9Z)); CL(14:1(11Z)/14:1(9Z)/14:1(11Z)/22:1(9Z)); 1-MLCL(0:0/16:0/16:0/16:0); 2-MLCL(16:0/16:0/16:0/0:0); CDP-DG(14:1(11Z)/14:1(9Z)); CDP-DG(14:1(11Z)/22:1(9Z)); PA(14:1(11Z)/14:1(9Z)); PGP(16:0/16:0); PG(16:0/16:0); Glycerone phosphate